Gut microbiome atlas model msp_1335: Starch and sucrose metabolism
Organism: Anaeromassilibacillus sp. An172 (metagenomic species pangenome msp_1335)
19 reactions.
The model file names no subsystems; reactions are grouped by the subsystem or pathway that their identifiers have in BiGG, VMH, KEGG or MetaCyc, so a group may be only a fragment of its pathway.

- H2O + CELB -> 2 beta-D-Glucose in the cytosol. beta-D-Glucoside glucohydrolase (EC 3.2.1.21), no gene assigned.
- H2O + CELB -> 2 D-Glucose in the cytosol. 1,4-beta-D-Glucan glucohydrolase (EC 3.2.1.74, 3.2.1.21), no gene assigned.
- Maltose + Amylotriose <-> D-Glucose + Maltotetraose in the cytosol. Amylomaltase (maltotriose) (EC 2.4.1.25), no gene assigned.
- Maltose + Maltotetraose <-> D-Glucose + Maltopentaose in the cytosol. Amylomaltase (maltotetraose) (EC 2.4.1.25), no gene assigned.
- Maltose + Maltopentaose <-> D-Glucose + Maltohexaose in the cytosol. Amylomaltase (maltopentaose) (EC 2.4.1.25), no gene assigned.
- UDPglucuronate <-> UDPgalacturonate in the cytosol. UDPglucuronate 4-epimerase (EC 5.1.3.6), no gene assigned.
- beta-D-Glucose 1-phosphate <-> beta-D-Glucose 6-phosphate in the cytosol. beta-D-Glucose 1-phosphate 1,6-phosphomutase (EC 5.4.2.6), no gene assigned.
- H+ + Sucrose + Protein N-pros-phosphohistidine -> 6-Phosphosucrose + Protein histidine in the cytosol. Protein-N(pai)-phosphohistidine:sugar N(pai)-phosphotransferase (EC 2.7.1.69), no gene assigned.
- H2O + 6-Phosphosucrose -> D-glucose-6-phosphate + D-Fructose in the cytosol. Sucrose 6-phosphate fructohydrolase (EC 3.2.1.26), no gene assigned.
- H2O + Starch -> D-Glucose + Amylose in the cytosol. Dextrin 6-alpha-D-glucanohydrolase (EC 3.2.1.33), no gene assigned.
- Phosphate + H+ + Starch <-> Glucose-1-phosphate + Amylose in the cytosol. 1,4-alpha-D-Glucan:orthophosphate alpha-D-glucosyltransferase (EC 2.4.1.1), no gene assigned.
- ATP + Glucose-1-phosphate <-> PPi + ADPglucose in the cytosol. ATP:alpha-D-glucose-1-phosphate adenyltransferase (EC 2.7.7.27), no gene assigned.
- H2O + Cyclomaltodextrin -> Maltodextrin in the cytosol. Cyclomaltodextrin dextrin-hydrolase (decyclizing) (EC 3.2.1.54), no gene assigned.
- H2O + D-Glucoside -> D-Glucose + ROH in the cytosol. D-Glucoside glucohydrolase (EC 3.2.1.21), no gene assigned.
- H+ + TRHL + Protein N-pros-phosphohistidine -> Trehalose 6-phosphate + Protein histidine in the cytosol. rxn11965 (EC 2.7.1.69), no gene assigned.
- H2O + Trehalose 6-phosphate -> D-Glucose + D-glucose-6-phosphate in the cytosol. alpha,alpha-Trehalose-6-phosphate phosphoglucohydrolase (EC 3.2.1.122, 3.2.1.93), no gene assigned.
- Starch -> 4 D-Glucose + Maltose in the cytosol. 1,4-alpha-D-Glucan maltohydrolase (EC 3.2.1.2), no gene assigned.
- H2O + Maltose -> 2 D-Glucose in the cytosol. alpha-D-Glucoside glucohydrolase (EC 3.2.1.20), no gene assigned.
- H+ + Maltose + Protein N-pros-phosphohistidine -> maltose-6-phosphate + Protein histidine in the cytosol. Protein-N(pai)-phosphohistidine:sugar N(pai)-phosphotransferase (EC 2.7.1.69), no gene assigned.